One subsystem of B_thetaiotaomicron_VPI5482 (cumbof/muODE), a genome-scale metabolic model of an organism or community that the file does not name: 21 reactions and 6 genes.

reaction | equation | compartment | EC | gene rule | PMID
acetyl-CoA:phosphate acetyltransferase | Phosphate + Acetyl-CoA ⇌ CoA + Acetylphosphate | cytosol | 2.3.1.8 | NC_004663_1_3785 | -
ATP:acetate phosphotransferase | ATP + Acetate ⇌ ADP + Acetylphosphate | cytosol | 2.7.2.1 | NC_004663_1_3786 or NC_004663_1_722 | -
Ethanol:NAD+ oxidoreductase | NAD + Ethanol ⇌ H+ + NADH + Acetaldehyde | cytosol | 1.1.1.1 | NC_004663_1_3869 | -
Glycerol:NAD+ oxidoreductase | NAD + Glycerol ⇌ H+ + NADH + D-Glyceraldehyde | cytosol | 1.1.1.21 | NC_004663_1_1419 or NC_004663_1_2733 or NC_004663_1_3869 | -
ATP:propanoate phosphotransferase | ATP + Propionate ⇌ ADP + Propionyl phosphate | cytosol | 2.7.2.15, 2.7.2.1 | NC_004663_1_3786 or NC_004663_1_722 | -
Retinol:NAD+ oxidoreductase | NAD + Retinol ⇌ H+ + NADH + Retinal | cytosol | 1.1.1.1 | NC_004663_1_3869 | -
(R)-Mevalonate:NAD+ oxidoreductase | NADH + Mevaldate → NAD + Mevalonic acid | cytosol | 1.1.1.1 | NC_004663_1_3869 | -
Propane-1,3-diol:NAD+ 1-oxidoreductase | H+ + NADH + Propanal ⇌ NAD + Optal | cytosol | 1.1.1.1 | NC_004663_1_3869 | -
Phenylethylalcohol:NAD+ oxidoreductase | NAD + 2-phenylethanol ⇌ H+ + NADH + alpha-Tolualdehyde | cytosol | 1.1.1.1 | NC_004663_1_3869 | -
4-Hydroxyphenylethanol:NAD+ oxidoreductase | NAD + Tyrosol ⇌ H+ + NADH + 4-Hydroxyphenylacetaldehyde | cytosol | 1.1.1.1 | NC_004663_1_3869 | -
rxn03282 | NAD + 5beta-Cholestane-3alpha,7alpha,26-triol ⇌ H+ + NADH + 3alpha,7alpha-Dihydroxy-5beta-cholestan-26-al | cytosol | 1.1.1.1 | NC_004663_1_3869 | -
3,4-Dihydroxyphenylethyleneglycol:NAD+ oxidoreductase | NAD + 3,4-Dihydroxyphenylethyleneglycol ⇌ H+ + NADH + 3,4-Dihydroxymandelaldehyde | cytosol | 1.1.1.1 | NC_004663_1_3869 | -
3-Methylbutanol:NAD(P) oxidoreductase | NAD + Isoamyl alcohol ⇌ H+ + NADH + 3-Methylbutanal | cytosol | 1.1.1.1 | NC_004663_1_3869 | -
1-hydroxymethylnaphthalene:NAD+ oxidoreductase | NAD + 1-Naphthalenemethanol ⇌ H+ + NADH + 1-Naphthaldehyde | cytosol | 1.1.1.1 | NC_004663_1_3869 | -
(2-naphthyl)methanol:NAD+ oxidoreductase | NAD + (2-Naphthyl)methanol ⇌ H+ + NADH + 2-Naphthaldehyde | cytosol | 1.1.1.1 | NC_004663_1_3869 | -
Trichloroethanol:NAD+ oxidoreductase | H+ + NADH + Chloral hydrate → H2O + NAD + Trichloroethanol | cytosol | 1.1.1.1 | NC_004663_1_3869 | -
alcophosphamide:NAD+ oxidoreductase | H+ + NADH + Aldophosphamide ⇌ NAD + Alcophosphamide | cytosol | 1.1.1.1 | NC_004663_1_3869 | -
2-phenyl-1,3-propanediol monocarbamate:NAD+ oxidoreductase | NAD + 2-Phenyl-1,3-propanediol monocarbamate ⇌ H+ + NADH + 3-Carbamoyl-2-phenylpropionaldehyde | cytosol | 1.1.1.1 | NC_004663_1_3869 | -
4-hydroxy-5-phenyltetrahydro-1,3-oxazin-2-one:NAD+ oxidoreductase | NAD + 4-Hydroxy-5-phenyltetrahydro-1,3-oxazin-2-one ⇌ H+ + NADH + 5-Phenyl-1,3-oxazinane-2,4-dione | cytosol | 1.1.1.1 | NC_004663_1_3869 | -
trans-3-Chloro-2-propene-1-ol:NAD+ oxidoreductase | NAD + trans-3-Chloro-2-propene-1-ol ⇌ H+ + NADH + 3-Chloroallyl aldehyde | cytosol | 1.1.1.1 | NC_004663_1_3869 | -
cis-3-Chloro-2-propene-1-ol:NAD+ oxidoreductase | NAD + cis-3-Chloro-2-propene-1-ol ⇌ H+ + NADH + cis-3-Chloroallyl aldehyde | cytosol | 1.1.1.1 | NC_004663_1_3869 | -

Genes: NC_004663_1_3785, NC_004663_1_3786, NC_004663_1_722, NC_004663_1_3869, NC_004663_1_1419, NC_004663_1_2733

Subsystem: acetylene degradation